Sulfur metabolism in Streptococcus agalactiae FSL S3 586
Subsystem of AGORA2 Streptococcus agalactiae FSL S3 586, a genome-scale metabolic model of Streptococcus agalactiae FSL S3 586, version 2.01. It holds 5 reactions and 10 genes.

1. S-Alkyl-L-cysteine S-oxide alkyl-sulfenate-lyase
   S-Alkyl-L-cysteine S-oxide ⇌ 2-aminoacrylic acid + Alkyl sulfenate  (cytosol)
   Genes: WP_000568321.1 or SAG0014_RS15540

2. thiol-containing-reductant:hydroperoxide oxidoreductase
   2 Aryl thiol + Hydroperoxide ⇌ H2O + alcohol + Oxidized thiol-containing reductant (R-S-S-R)  (cytosol)
   Genes: ahpC

3. 2-mercaptoethanesulfonate,acetoacetate:NADP+ oxidoreductase
   Acetoacetate + Coenzyme M + NADP+ ⇌ CO2 + NADPH + 2-(2-Oxopropylthio)ethanesulfonate  (cytosol)
   Genes: WP_000272352.1

4. Thioredoxin reductase (EC 1.8.1.9)
   H+ + NADPH + Oxidized thioredoxin ⇌ NADP+ + Reduced thioredoxin  (cytosol)
   Genes: SAG0014_RS16400 or SAG0014_RS17185

5. Thiosulfate thiol sulfurtransferase
   2 Reduced glutathione + thiosulfate(2-) ⇌ Oxidized glutathione + Hydrogen sulfide + Sulfite  (cytosol)
   Genes: WP_000863499.1 or WP_000173345.1 or WP_000639602.1 or SAG0014_RS14415